Pathway: Ascorbate and aldarate metabolism - Anoxybacillus sp. B2M1
KEGG pathway anm00053
Organism: Anoxybacillus sp. B2M1 (Prokaryotes > Bacteria > Bacilli > Anoxybacillus)
Projected from a reference pathway through KEGG orthologs, so not all of it need apply to this organism.
Class: Metabolism > Carbohydrate metabolism

UDP-GlcA/GalA biosynthesis, UDP-Glc => UDP-GlcA => UDP-GalA (module M00999, complete in this genome):
(1) UDP-glucose => UDP-glucuronate. UDP-glucose + H2O + 2 NAD+ <=> UDP-glucuronate + 2 NADH + 2 H+ (R00286, EC 1.1.1.22). Catalysed by UDPglucose 6-dehydrogenase: GFC28_1775, ywqF (GFC28_2904).
(2) UDP-glucuronate <=> UDP-D-galacturonate (R01385, EC 5.1.3.6). Catalysed by UDP-glucuronate 4-epimerase: GFC28_3463.

Further reactions:
Ascorbate => L-Ascorbate 6-phosphate. Protein N(pi)-phospho-L-histidine + Ascorbate <=> Protein histidine + L-Ascorbate 6-phosphate (R07671, EC 2.7.1.194). Catalysed by ascorbate PTS system EIIA or EIIAB component: GFC28_1633; ascorbate PTS system EIIB component: GFC28_1049, GFC28_1632, GFC28_740; ascorbate PTS system EIIC component: GFC28_1048, GFC28_1631, GFC28_741.
L-Ribulose 5-phosphate <=> D-Xylulose 5-phosphate (R05850, EC 5.1.3.4). Catalysed by L-ribulose-5-phosphate 4-epimerase: araD (GFC28_957).
D-Glucuronolactone <=> D-Glucarate. D-Glucuronolactone + NAD+ + 2 H2O <=> D-Glucarate + NADH + H+ (R02957, EC 1.2.1.3). Catalysed by aldehyde dehydrogenase (NAD+): GFC28_2804, GFC28_419.
2,5-Dioxopentanoate <=> 2-Oxoglutarate. 2,5-Dioxopentanoate + NADP+ + H2O <=> 2-Oxoglutarate + NADPH + H+ (R00264, EC 1.2.1.3). Catalysed by aldehyde dehydrogenase (NAD+): GFC28_2804, GFC28_419.

Modules complete in this genome:
UDP-GlcA/GalA biosynthesis, UDP-Glc => UDP-GlcA => UDP-GalA (M00999)
